A KEGG organism pathway
Organism: Paenibacillus polymyxa SC2 (Prokaryotes > Bacteria > Bacilli > Paenibacillus)
Genes are placed on KEGG's reference pathway by orthology. The organism may not use every step.

## Reactions
* Acrylamide => Acrylic acid. Acrylic acid + Ammonia <=> Acrylamide + H2O (R05551, EC 3.5.1.4). Catalysed by amidase: gatA1 (PPSC2_07840), gat (PPSC2_12215).
* 3-Vinylcatechol => 2-Hydroxy-6-oxoocta-2,4,7-trienoate. 3-Vinylcatechol + Oxygen <=> 2-Hydroxy-6-oxoocta-2,4,7-trienoate (R05404, EC 1.13.11.2). Catalysed by catechol 2,3-dioxygenase: yfiE (PPSC2_13095).
* 2-Phenylacetamide => Phenylacetic acid. 2-Phenylacetamide + H2O <=> Phenylacetic acid + Ammonia (R02540, EC 3.5.1.4). Catalysed by amidase: gatA1, gat.

This pathway is Styrene degradation - Paenibacillus polymyxa SC2.
KEGG pathway ppm00643
Class: Metabolism > Xenobiotics biodegradation and metabolism
